One subsystem of lane122s000606_bin.2.s (franciscozorrilla/soil_auxo), a genome-scale metabolic model of an organism or community that the file does not name: 23 reactions and 19 genes.
The model file names no subsystems; reactions are grouped by the subsystem or pathway that their identifiers have in BiGG, VMH, KEGG or MetaCyc, so a group may be only a fragment of its pathway.

reaction | equation | compartment | EC | gene rule | PMID
Aminobutyraldehyde dehydrogenase | 4-Aminobutanal + H2O + NAD+ -> 4-Aminobutanoate + 2 H+ + NADH | cytosol | 1.2.1.-, 1.2.1.19, 1.2.1.3 | NODE_439_length_3149_cov_1_617513_4 or NODE_96_length_7012_cov_0_745350_4 | -
4-aminobutyrate transaminase | 4-Aminobutanoate + 2-Oxoglutarate -> L-Glutamate + Succinic semialdehyde | cytosol | 2.6.1.19 | NODE_361_length_3553_cov_1_656214_5 | -
Acetylornithine transaminase | N2-Acetyl-L-ornithine + 2-Oxoglutarate <-> N-Acetyl-L-glutamate 5-semialdehyde + L-Glutamate | cytosol | 2.6.1.11 | NODE_551_length_2621_cov_1_867925_2 | -
N-acetyl-g-glutamyl-phosphate reductase | N-Acetyl-L-glutamate 5-semialdehyde + NADP+ + Phosphate <-> N-Acetyl-L-glutamyl 5-phosphate + H+ + NADPH | cytosol | 1.2.1.38 | - | -
Glutamate 5-kinase | ATP + L-Glutamate -> ADP + L-Glutamate 5-phosphate | cytosol | 2.7.2.11 | - | -
Glutamate-5-semialdehyde dehydrogenase | L-Glutamate 5-phosphate + H+ + NADPH -> L-Glutamate 5-semialdehyde + NADP+ + Phosphate | cytosol | 1.2.1.41 | NODE_849_length_1829_cov_2_110160_1 | -
L-glutamate 5-semialdehyde dehydratase (spontaneous) | L-Glutamate 5-semialdehyde -> 1-Pyrroline-5-carboxylate + H2O + H+ | cytosol | - | none (spontaneous) | -
1-pyrroline-5-carboxylate dehydrogenase | 1-Pyrroline-5-carboxylate + 2 H2O + NAD+ -> L-Glutamate + H+ + NADH | cytosol | 1.2.1.88, 1.5.1.12 | NODE_29_length_10934_cov_1_630561_4 | -
Ornithine transaminase | 2-Oxoglutarate + Ornithine <-> L-Glutamate 5-semialdehyde + L-Glutamate | cytosol | 2.6.1.13 | NODE_551_length_2621_cov_1_867925_2 | -
Succinate-semialdehyde dehydrogenase (NAD) | H2O + NAD+ + Succinic semialdehyde -> 2 H+ + NADH + Succinate | cytosol | 1.2.1.16, 1.2.1.24 | NODE_1438_length_656_cov_0_996546_1 or NODE_407_length_3297_cov_1_528882_1 or NODE_4_length_19240_cov_1_749413_17 | -
Succinate-semialdehyde dehydrogenase (NADP) | H2O + NADP+ + Succinic semialdehyde -> 2 H+ + NADPH + Succinate | cytosol | 1.2.1.16, 1.2.1.79 | NODE_1438_length_656_cov_0_996546_1 or NODE_407_length_3297_cov_1_528882_1 | -
Acetylglutamate kinase | N-Acetyl-L-glutamate + ATP -> N-Acetyl-L-glutamyl 5-phosphate + ADP | cytosol | 2.7.2.8 | - | -
Adenosylmethionine decarboxylase | S-Adenosyl-L-methionine + H+ -> S-Adenosylmethioninamine + CO2 | cytosol | 4.1.1.50 | - | -
Spermidine synthase | S-Adenosylmethioninamine + Putrescine -> 5-Methylthioadenosine + H+ + Spermidine | cytosol | 2.5.1.16 | - | -
5  methylthioadenosine phosphorylase | 5-Methylthioadenosine + Phosphate -> 5-Methylthio-5-deoxy-D-ribose 1-phosphate + Adenine | cytosol | 2.4.2.28 | NODE_70_length_7875_cov_1_514747_6 | -
5-methylthioribose-1-phosphate isomerase | 5-Methylthio-5-deoxy-D-ribose 1-phosphate <-> 5-Methylthio-5-deoxy-D-ribulose 1-phosphate | cytosol | 5.3.1.23 | NODE_245_length_4498_cov_1_252884_3 | -
Aminopeptidase (pro-gly) | H2O + L-Prolinylglycine -> Glycine + L-Proline | cytosol | - | NODE_10_length_13780_cov_1_499015_1 or NODE_196_length_5219_cov_1_596266_1 or NODE_37_length_9775_cov_1_805836_7 | -
Proline dehydrogenase | FAD + L-Proline -> 1-Pyrroline-5-carboxylate + FADH2 + H+ | cytosol | 1.5.-.-, 1.5.99.8 | NODE_29_length_10934_cov_1_630561_4 | -
Carbamoyl-phosphate synthase (glutamine-hydrolysing) | 2 ATP + L-Glutamine + H2O + Bicarbonate -> 2 ADP + Carbamoyl phosphate + L-Glutamate + 2 H+ + Phosphate | cytosol | 6.3.5.5 | NODE_400_length_3346_cov_1_074335_1 | -
Ornithine carbamoyltransferase | Carbamoyl phosphate + Ornithine <-> L-Citrulline + H+ + Phosphate | cytosol | 2.1.3.3 | NODE_551_length_2621_cov_1_867925_1 | -
Argininosuccinate synthase | L-Aspartate + ATP + L-Citrulline -> AMP + N(omega)-(L-Arginino)succinate + H+ + Diphosphate | cytosol | 6.3.4.5 | NODE_38_length_9732_cov_1_657380_7 | -
Argininosuccinate lyase | N(omega)-(L-Arginino)succinate <-> L-Arginine + Fumarate | cytosol | 4.3.2.1 | NODE_252_length_4456_cov_1_382736_4 or NODE_38_length_9732_cov_1_657380_7 | -
Ornithine Decarboxylase | H+ + Ornithine -> CO2 + Putrescine | cytosol | 4.1.1.17 | NODE_983_length_1582_cov_0_474419_1 | -

Genes: NODE_361_length_3553_cov_1_656214_5, NODE_439_length_3149_cov_1_617513_4, NODE_96_length_7012_cov_0_745350_4, NODE_551_length_2621_cov_1_867925_2, NODE_10_length_13780_cov_1_499015_1, NODE_196_length_5219_cov_1_596266_1, NODE_37_length_9775_cov_1_805836_7, NODE_252_length_4456_cov_1_382736_4, NODE_38_length_9732_cov_1_657380_7, NODE_400_length_3346_cov_1_074335_1, NODE_849_length_1829_cov_2_110160_1, NODE_70_length_7875_cov_1_514747_6, NODE_245_length_4498_cov_1_252884_3, NODE_551_length_2621_cov_1_867925_1, NODE_983_length_1582_cov_0_474419_1, NODE_29_length_10934_cov_1_630561_4, NODE_1438_length_656_cov_0_996546_1, NODE_407_length_3297_cov_1_528882_1, NODE_4_length_19240_cov_1_749413_17

Subsystem: Arginine and proline metabolism